Glycine, serine, alanine, and threonine metabolism in Escherichia coli KTE91
Subsystem of AGORA2 Escherichia coli KTE91, a genome-scale metabolic model of Escherichia coli KTE91, version 2.01. It holds 22 reactions and 39 genes.

reaction | equation | compartment | EC | gene rule | PMID
AACTOOR: Aminoacetone:Oxygen Oxidoreductase (Deaminating) (Flavin-Containing) | ammonioacetone + H2O + O2 => Hydrogen peroxide + methylglyoxal + Ammonium | cytosol | 1.4.3.21, 1.4.3.4, 1.4.3.6 | A1WA_RS16585 | -
ASPKi: aspartate kinase, irreversible | L-aspartate + ATP => 4-Phospho-L-aspartate + ADP | cytosol | - | 1182694.3.4229.peg or 1182694.3.4311.peg or 1182694.3.4705.peg | -
ASAD: aspartate-semialdehyde dehydrogenase | L-Aspartate 4-semialdehyde + NADP+ + phosphate <=> 4-Phospho-L-aspartate + H+ + NADPH | cytosol | 1.2.1.11 | 1182694.3.2430_2.peg or 1182694.3.3680_2.peg | -
CHOLD: choline dehydrogenase | Choline + NAD+ => betaine aldehyde + H+ + NADH | cytosol | 1.1.1.-, 1.1.1.1 | A1WA_RS21815 or (A1WA_RS17170 or WP_000737352.1 or WP_001593906.1 or A1WA_RS01610 or A1WA_RS16160 or A1WA_RS21725 or A1WA_RS03570 or A1WA_RS05075 or WP_000855625.1) | -
BETALDHx: betaine-aldehyde dehydrogenase | betaine aldehyde + H2O + NAD+ => glycine betaine + 2 H+ + NADH | cytosol | 1.2.1.8 | A1WA_RS21810 | -
BETALDHy: betaine-aldehyde dehydrogenase | betaine aldehyde + H2O + NADP+ => glycine betaine + 2 H+ + NADPH | cytosol | 1.2.1.8 | A1WA_RS21810 | -
HSDx: homoserine dehydrogenase (NADH) | L-homoserine + NAD+ <=> L-Aspartate 4-semialdehyde + H+ + NADH | cytosol | 1.1.1.3 | 1182694.3.4229_1.peg or 1182694.3.4705_1.peg | -
HSDy: homoserine dehydrogenase (NADPH) | L-homoserine + NADP+ <=> L-Aspartate 4-semialdehyde + H+ + NADPH | cytosol | 1.1.1.3 | 1182694.3.4229.peg or 1182694.3.4705.peg | -
HSK: homoserine kinase | ATP + L-homoserine => ADP + H+ + O-phosphonato-L-homoserine(2-) | cytosol | 2.7.1.39 | 1182694.3.4706_6.peg | -
THRS: Threonine Synthase | H2O + O-phosphonato-L-homoserine(2-) => phosphate + L-threonine | cytosol | 4.2.3.1 | 1182694.3.4707.peg | -
THRAi: Threonine aldolase | L-threonine => Acetaldehyde + Glycine | cytosol | - | 1182694.3.906.peg | -
GCCa: glycine-cleavage complex | Glycine + H+ + Lipoylprotein => S-Aminomethyldihydrolipoylprotein + CO2 | cytosol | 1.4.4.2 | A1WA_RS08730 | -
GCCb: glycine cleavage complex | S-Aminomethyldihydrolipoylprotein + 5,6,7,8-Tetrahydrofolate => Dihydrolipolprotein + 5,10-Methylenetetrahydrofolate + Ammonium | cytosol | 2.1.2.10 | (A1WA_RS08720 and A1WA_RS08725) or (A1WA_RS10595 or WP_001028614.1) | -
GCCc: glycine-cleavage complex | Dihydrolipolprotein + NAD+ => H+ + Lipoylprotein + NADH | cytosol | 1.8.1.4 | A1WA_RS00425 or (A1WA_RS08725 and A1WA_RS08730) or (A1WA_RS08725 and unknown genes | -
GHMT2r: Glycine Hydroxymethyltransferase, Reversible | L-serine + 5,6,7,8-Tetrahydrofolate <=> Glycine + H2O + 5,10-Methylenetetrahydrofolate | cytosol | 2.1.2.1 | 1182694.3.2697.peg | -
GLYAT: glycine C-acetyltransferase | Acetyl-CoA + Glycine <=> L-2-amino-3-oxobutanoic acid + CoA | cytosol | 2.3.1.29 | 1182694.3.3244_5.peg or 1182694.3.3886_4.peg | -
THRD: L-threonine dehydrogenase | NAD+ + L-threonine => L-2-amino-3-oxobutanoic acid + H+ + NADH | cytosol | 1.1.1.103 | 1182694.3.3885.peg | -
THRD_L: L-Threonine Deaminase | L-threonine => 2-Oxobutanoate + Ammonium | cytosol | 4.3.1.19 | 1182694.3.3383_2.peg or 1182694.3.4055_3.peg | -
OCSERAL: O-carbamoyl-L-serine ammonia-lyase (decarboxylating; pyruvate-forming) | H2O + H+ + O-Carbamoyl-L-serine <=> CO2 + 2 Ammonium + Pyruvate | cytosol | - | WP_000626410.1 | -
PSERT: Phosphoserine Transaminase | 3-phosphonatooxypyruvate(3-) + L-glutamate => 2-Oxoglutarate + O-Phospho-L-serine | cytosol | 2.6.1.52 | 1182694.3.944_2.peg | -
PSP_L: Phosphoserine Phosphatase (L-Serine) | H2O + O-Phospho-L-serine => phosphate + L-serine | cytosol | 3.1.3.3 | 1182694.3.4688_4.peg | -
SERD_D: d_Serine deaminase | D-serine => Ammonium + Pyruvate | cytosol | 4.3.1.18 | A1WA_RS11225 or WP_000426427.1 | -

Genes: A1WA_RS16585, 1182694.3.2430_2.peg, 1182694.3.3680_2.peg, 1182694.3.4229.peg, 1182694.3.4311.peg, 1182694.3.4705.peg, A1WA_RS21810, A1WA_RS21815, A1WA_RS17170, WP_000737352.1, WP_001593906.1, A1WA_RS01610, A1WA_RS16160, A1WA_RS21725, A1WA_RS03570, A1WA_RS05075, WP_000855625.1, A1WA_RS08730, A1WA_RS08720, A1WA_RS08725, A1WA_RS10595, WP_001028614.1, A1WA_RS00425, 1182694.3.2697.peg, 1182694.3.3244_5.peg, 1182694.3.3886_4.peg, 1182694.3.4229_1.peg, 1182694.3.4705_1.peg, 1182694.3.4706_6.peg, WP_000626410.1, 1182694.3.944_2.peg, 1182694.3.4688_4.peg, A1WA_RS11225, WP_000426427.1, 1182694.3.906.peg, 1182694.3.3885.peg, 1182694.3.3383_2.peg, 1182694.3.4055_3.peg, 1182694.3.4707.peg